Pathway: Metabolic pathways - Paenibacillus chitinolyticus (part 8 of 8)
KEGG pathway pchi01100
Organism: Paenibacillus chitinolyticus (Prokaryotes > Bacteria > Bacilli > Paenibacillus)
The steps and any description are KEGG's general ones. This genome's genes are matched to them by orthology.

[Further reactions]
  L-Fuculose 1-phosphate <=> Glycerone phosphate. L-Fuculose 1-phosphate <=> Glycerone phosphate + (S)-Lactaldehyde (R02262, EC 4.1.2.17). Catalysed by L-fuculose-phosphate aldolase: PC41400_07745, PC41400_09375.
  L-Fucose <=> L-Fucono-1,5-lactone. L-Fucose + NAD+ <=> L-Fucono-1,5-lactone + NADH + H+ (R08926, EC 1.1.1.122). Catalysed by D-threo-aldose 1-dehydrogenase: PC41400_10540.
  Nitroalkane <=> Nitrite. Ethylnitronate + Oxygen + Reduced FMN <=> Acetaldehyde + Nitrite + FMN + H2O (R00025, EC 1.13.12.16). Catalysed by nitronate monooxygenase: PC41400_10955.
  Peptide <=> L-Proline. Peptide + H2O <=> L-Proline + Peptide (R00135, EC 3.4.11.5). Catalysed by proline iminopeptidase: PC41400_16090.
  4-Carboxy-4-hydroxy-2-oxoadipate <=> Oxaloacetate. 4-Carboxy-4-hydroxy-2-oxoadipate <=> Oxaloacetate + Pyruvate (R00350, EC 4.1.3.17). Catalysed by 4-hydroxy-4-methyl-2-oxoglutarate aldolase: PC41400_16240.
  4-Hydroxy-2-oxoglutarate <=> Glyoxylate. 4-Hydroxy-2-oxoglutarate <=> Pyruvate + Glyoxylate (R00470, EC 4.1.3.42). Catalysed by 2-dehydro-3-deoxyphosphogluconate aldolase / (4S)-4-hydroxy-2-oxoglutarate aldolase: PC41400_05425, PC41400_09640.
  L-Asparagine <=> L-Aspartate. ATP + L-Aspartate + L-Glutamine + H2O <=> AMP + Diphosphate + L-Asparagine + L-Glutamate (R00578, EC 6.3.5.4). Catalysed by asparagine synthase (glutamine-hydrolysing): asnB (PC41400_24770), asnB (PC41400_25610).
  ITP <=> IMP. ITP + H2O <=> IMP + Diphosphate (R00720, EC 3.6.1.66). Catalysed by XTP/dITP diphosphohydrolase: PC41400_24795.
  ITP <=> IDP. ATP + IDP <=> ADP + ITP (R00722, EC 2.7.4.6). Catalysed by nucleoside-diphosphate kinase: PC41400_11790.
  Ethanol <=> Acetaldehyde. Ethanol + NAD+ <=> Acetaldehyde + NADH + H+ (R00754, EC 1.1.1.1). Catalysed by acetaldehyde dehydrogenase / alcohol dehydrogenase: PC41400_23230.
  Dolichyl phosphate D-mannose <=> GDP-mannose + Dolichyl phosphate. GDP-mannose + Dolichyl phosphate <=> GDP + Dolichyl phosphate D-mannose (R01009, EC 2.4.1.83). Catalysed by dolichol-phosphate mannosyltransferase: PC41400_20990.
  D-Ribose <=> D-Ribose 5-phosphate. ATP + D-Ribose <=> ADP + D-Ribose 5-phosphate (R01051, EC 2.7.1.15). Catalysed by ribokinase: rbsK (PC41400_03640), PC41400_05380, rbsK (PC41400_19095).
  ADP-ribose <=> D-Ribose 5-phosphate. ADP-ribose + H2O <=> AMP + D-Ribose 5-phosphate (R01054, EC 3.6.1.13, 3.6.1.-). Catalysed by ADP-ribose diphosphatase: PC41400_11400.
  Butanal <=> Butanoyl-CoA. Butanal + CoA + NAD+ <=> Butanoyl-CoA + NADH + H+ (R01172, EC 1.2.1.10). Catalysed by acetaldehyde dehydrogenase / alcohol dehydrogenase: PC41400_23230.
  O-Acetyl-L-homoserine <=> L-Homocysteine. O-Acetyl-L-homoserine + Hydrogen sulfide <=> L-Homocysteine + Acetate (R01287, EC 2.5.1.49). Catalysed by O-acetylhomoserine (thiol)-lyase: PC41400_23470.
  2-Oxosuccinamate <=> Oxaloacetate. 2-Oxosuccinamate + H2O <=> Oxaloacetate + Ammonia (R00348, EC 3.5.1.3). Catalysed by omega-amidase: PC41400_12085.
  Acyl-[acyl-carrier protein] <=> trans-2,3-Dehydroacyl-[acyl-carrier protein]. Acyl-[acyl-carrier protein] + NADP+ <=> trans-2,3-Dehydroacyl-[acyl-carrier protein] + NADPH + H+ (R01404, EC 1.3.1.10). Catalysed by enoyl-[acyl-carrier protein] reductase I: PC41400_27540.
  Cob(I)alamin <=> Cobamide coenzyme. ATP + Cob(I)alamin <=> Triphosphate + Cobamide coenzyme (R01492, EC 2.5.1.17). Catalysed by cob(I)alamin adenosyltransferase: PC41400_07050.
  Deoxycytidine <=> dCMP. dCMP + H2O <=> Deoxycytidine + Orthophosphate (R01664, EC 3.1.3.5, 3.1.3.89). Catalysed by 2',3'-cyclic-nucleotide 2'-phosphodiesterase / 3'-nucleotidase / 5'-nucleotidase: PC41400_00725; 5'-deoxynucleotidase: PC41400_08740.
  (R)-S-Lactoylglutathione <=> (R)-Lactate. (R)-S-Lactoylglutathione + H2O <=> Glutathione + (R)-Lactate (R01736, EC 3.1.2.6). Catalysed by hydroxyacylglutathione hydrolase: PC41400_26240.
  2-Keto-D-gluconic acid <=> D-Gluconic acid. D-Gluconic acid + FAD <=> 2-Keto-D-gluconic acid + FADH2 (R01741, EC 1.1.99.3). Catalysed by gluconate 2-dehydrogenase alpha chain: PC41400_13115; gluconate 2-dehydrogenase gamma chain: PC41400_13120.
  O-Acetyl-L-homoserine <=> L-Homoserine. Acetyl-CoA + L-Homoserine <=> CoA + O-Acetyl-L-homoserine (R01776, EC 2.3.1.31). Catalysed by homoserine O-acetyltransferase/O-succinyltransferase: PC41400_17630, PC41400_17725; homoserine O-succinyltransferase/O-acetyltransferase: PC41400_07150.
  O-Acetyl-L-homoserine <=> L-Homocysteine. O-Acetyl-L-homoserine + Thiosulfate + Thioredoxin + H+ <=> L-Homocysteine + Sulfite + Thioredoxin disulfide + Acetate (R02026). Catalysed by cystathionine gamma-synthase: PC41400_07155; O-acetylhomoserine (thiol)-lyase: PC41400_23470.
  Imidazole-4-acetaldehyde <=> Imidazole-4-acetate. Imidazole-4-acetaldehyde + NAD+ + H2O <=> Imidazole-4-acetate + NADH + H+ (R04065, EC 1.2.1.3). Catalysed by aldehyde dehydrogenase (NAD+): PC41400_12520, PC41400_24350.
  (S)-Lactaldehyde <=> Methylglyoxal. (S)-Lactaldehyde + NADP+ <=> Methylglyoxal + NADPH + H+ (R02260, EC 1.1.1.283). Catalysed by methylglyoxal/glyoxal reductase: PC41400_01495, PC41400_10535, PC41400_15810.
  Nicotinamide-beta-riboside <=> Nicotinamide. Nicotinamide-beta-riboside + Orthophosphate <=> Nicotinamide + alpha-D-Ribose 1-phosphate (R02294, EC 2.4.2.1). Catalysed by purine-nucleoside phosphorylase: PC41400_11440, PC41400_28670; purine-nucleoside phosphorylase: deoD.
  Nicotinamide-beta-riboside <=> Nicotinamide D-ribonucleotide. Nicotinamide D-ribonucleotide + H2O <=> Nicotinamide-beta-riboside + Orthophosphate (R02323, EC 3.1.3.5). Catalysed by 2',3'-cyclic-nucleotide 2'-phosphodiesterase / 3'-nucleotidase / 5'-nucleotidase: PC41400_00725.
  Nicotinamide D-ribonucleotide <=> NAD+. ATP + Nicotinamide D-ribonucleotide <=> Diphosphate + NAD+ (R00137, EC 2.7.7.1, 2.7.7.18). Catalysed by nicotinate-nucleotide adenylyltransferase: nadD; HTH-type transcriptional regulator, transcriptional repressor of NAD biosynthesis genes: PC41400_26565.
  Nicotinamide-beta-riboside <=> Nicotinamide D-ribonucleotide. ATP + Nicotinamide-beta-riboside <=> ADP + Nicotinamide D-ribonucleotide (R02324, EC 2.7.1.22). Catalysed by HTH-type transcriptional regulator, transcriptional repressor of NAD biosynthesis genes: PC41400_26565.
  L-Rhamnulose <=> L-Rhamnulose 1-phosphate. ATP + L-Rhamnulose <=> ADP + L-Rhamnulose 1-phosphate (R03014, EC 2.7.1.5). Catalysed by rhamnulokinase: PC41400_09370.
  Deoxycytidine <=> Deoxyuridine. Deoxycytidine + H2O <=> Deoxyuridine + Ammonia (R02485, EC 3.5.4.5). Catalysed by cytidine deaminase: PC41400_23115, PC41400_28625.
  Deoxyuridine <=> dUMP. ATP + Deoxyuridine <=> ADP + dUMP (R02099, EC 2.7.1.21). Catalysed by thymidine kinase: PC41400_04820.
  Deoxyuridine <=> dUMP. dUMP + H2O <=> Deoxyuridine + Orthophosphate (R02102, EC 3.1.3.5, 3.1.3.89). Catalysed by 2',3'-cyclic-nucleotide 2'-phosphodiesterase / 3'-nucleotidase / 5'-nucleotidase: PC41400_00725; 5'-deoxynucleotidase: PC41400_08740.
  Deoxyuridine <=> Uracil. Deoxyuridine + Orthophosphate <=> Uracil + 2-Deoxy-D-ribose 1-phosphate (R02484, EC 2.4.2.2, 2.4.2.1). Catalysed by pyrimidine-nucleoside phosphorylase: deoA; purine-nucleoside phosphorylase: PC41400_11440, PC41400_28670; purine-nucleoside phosphorylase: deoD.
  (R)-S-Lactoylglutathione <=> Methylglyoxal. (R)-S-Lactoylglutathione <=> Glutathione + Methylglyoxal (R02530, EC 4.4.1.5). Catalysed by lactoylglutathione lyase: PC41400_19545, PC41400_19700, PC41400_22540.
  beta-D-Fructose 6-phosphate <=> alpha-D-Glucose 6-phosphate. alpha-D-Glucose 6-phosphate <=> beta-D-Fructose 6-phosphate (R02740, EC 5.3.1.9). Catalysed by glucose-6-phosphate isomerase: PC41400_05645.
  2-Deoxy-D-ribose 1-phosphate <=> 2-Deoxy-D-ribose 5-phosphate (R02749, EC 5.4.2.7). Catalysed by phosphopentomutase: deoB.
  2-Deoxy-D-ribose 5-phosphate <=> D-Glyceraldehyde 3-phosphate. 2-Deoxy-D-ribose 5-phosphate <=> D-Glyceraldehyde 3-phosphate + Acetaldehyde (R01066, EC 4.1.2.4). Catalysed by deoxyribose-phosphate aldolase: deoC (PC41400_23325), deoC (PC41400_28630).
  2-Deoxy-D-ribose 5-phosphate <=> Deoxyribose. 2-Deoxy-D-ribose 5-phosphate + ADP <=> Deoxyribose + ATP (R02750, EC 2.7.1.15). Catalysed by ribokinase: rbsK, PC41400_05380.
  3-Oxoacyl-[acyl-carrier protein] <=> (3R)-3-Hydroxyacyl-[acyl-carrier protein]. (3R)-3-Hydroxyacyl-[acyl-carrier protein] + NADP+ <=> 3-Oxoacyl-[acyl-carrier protein] + NADPH + H+ (R02767, EC 1.1.1.100). Catalysed by 3-oxoacyl-[acyl-carrier protein] reductase: PC41400_01255, PC41400_01385, PC41400_01460, PC41400_06635, PC41400_09525, PC41400_15425, PC41400_15995, PC41400_16095, PC41400_19580, PC41400_21100, PC41400_21895, fabG.
  (3R)-3-Hydroxyacyl-[acyl-carrier protein] <=> trans-2,3-Dehydroacyl-[acyl-carrier protein]. (3R)-3-Hydroxyacyl-[acyl-carrier protein] <=> trans-2,3-Dehydroacyl-[acyl-carrier protein] + H2O (R10208, EC 4.2.1.59). Catalysed by 3-hydroxyacyl-[acyl-carrier-protein] dehydratase: fabZ, PC41400_06540, PC41400_06545.
  UDP-N-acetylmuramoyl-L-alanine <=> UDP-N-acetylmuramoyl-L-alanyl-D-glutamate. ATP + UDP-N-acetylmuramoyl-L-alanine + D-Glutamate <=> ADP + Orthophosphate + UDP-N-acetylmuramoyl-L-alanyl-D-glutamate (R02783, EC 6.3.2.9). Catalysed by UDP-N-acetylmuramoylalanine--D-glutamate ligase: PC41400_22815.
  UDP-N-acetylmuramoyl-L-alanyl-gamma-D-glutamyl-L-lysine <=> UDPMurNAc(oyl-L-Ala-D-gamma-Glu-L-Lys-D-Ala-D-Ala). ATP + UDP-N-acetylmuramoyl-L-alanyl-gamma-D-glutamyl-L-lysine + D-Alanyl-D-alanine <=> ADP + Orthophosphate + UDPMurNAc(oyl-L-Ala-D-gamma-Glu-L-Lys-D-Ala-D-Ala) (R04573, EC 6.3.2.10). Catalysed by UDP-N-acetylmuramoyl-tripeptide--D-alanyl-D-alanine ligase: PC41400_22825.
  UDPMurNAc(oyl-L-Ala-D-gamma-Glu-L-Lys-D-Ala-D-Ala) <=> MurAc(oyl-L-Ala-D-gamma-Glu-L-Lys-D-Ala-D-Ala)-diphospho-undecaprenol. UDPMurNAc(oyl-L-Ala-D-gamma-Glu-L-Lys-D-Ala-D-Ala) + di-trans,poly-cis-Undecaprenyl phosphate <=> UMP + MurAc(oyl-L-Ala-D-gamma-Glu-L-Lys-D-Ala-D-Ala)-diphospho-undecaprenol (R05629, EC 2.7.8.13). Catalysed by phospho-N-acetylmuramoyl-pentapeptide-transferase: PC41400_22820.
  MurAc(oyl-L-Ala-D-gamma-Glu-L-Lys-D-Ala-D-Ala)-diphospho-undecaprenol <=> Undecaprenyl-diphospho-N-acetylmuramoyl-(N-acetylglucosamine)-L-alanyl-gamma-D-glutamyl-L-lysyl-D-alanyl-D-alanine. MurAc(oyl-L-Ala-D-gamma-Glu-L-Lys-D-Ala-D-Ala)-diphospho-undecaprenol + UDP-N-acetyl-alpha-D-glucosamine <=> Undecaprenyl-diphospho-N-acetylmuramoyl-(N-acetylglucosamine)-L-alanyl-gamma-D-glutamyl-L-lysyl-D-alanyl-D-alanine + UDP (R05662, EC 2.4.1.227). Catalysed by UDP-N-acetylglucosamine--N-acetylmuramyl-(pentapeptide) pyrophosphoryl-undecaprenol N-acetylglucosamine transferase: murG.
  XTP <=> Xanthosine 5'-phosphate. XTP + H2O <=> Xanthosine 5'-phosphate + Diphosphate (R02720, EC 3.6.1.66). Catalysed by XTP/dITP diphosphohydrolase: PC41400_24795.
  Pantetheine <=> Pantetheine 4'-phosphate. ATP + Pantetheine <=> ADP + Pantetheine 4'-phosphate (R02971, EC 2.7.1.33). Catalysed by type III pantothenate kinase: PC41400_03250.
  3-Mercaptolactate <=> Mercaptopyruvate. 3-Mercaptolactate + NAD+ <=> Mercaptopyruvate + NADH + H+ (R03104, EC 1.1.1.27). Catalysed by L-lactate dehydrogenase: PC41400_13495.
  UDP-N-acetylmuramoyl-L-alanine <=> UDP-N-acetylmuramate. ATP + UDP-N-acetylmuramate + L-Alanine <=> ADP + Orthophosphate + UDP-N-acetylmuramoyl-L-alanine (R03193, EC 6.3.2.8). Catalysed by UDP-N-acetylmuramate--alanine ligase: PC41400_24465.
  O-Acetyl-L-homoserine <=> L-Cystathionine. O-Acetyl-L-homoserine + L-Cysteine <=> L-Cystathionine + Acetate (R03217, EC 2.5.1.48). Catalysed by cystathionine gamma-synthase: PC41400_07155.
  4-Trimethylammoniobutanal <=> 4-Trimethylammoniobutanoate. 4-Trimethylammoniobutanal + NAD+ + H2O <=> 4-Trimethylammoniobutanoate + NADH + H+ (R03283, EC 1.2.1.3). Catalysed by aldehyde dehydrogenase (NAD+): PC41400_12520, PC41400_24350.
  3-Hydroxyphenylacetate <=> 3,4-Dihydroxyphenylacetate. 3-Hydroxyphenylacetate + Oxygen + NADH + H+ <=> 3,4-Dihydroxyphenylacetate + NAD+ + H2O (R03299, EC 1.14.14.9). Catalysed by 4-hydroxyphenylacetate 3-monooxygenase: hpaB.
  2',3'-Cyclic AMP <=> 3'-AMP. 2',3'-Cyclic AMP + H2O <=> 3'-AMP (R03537, EC 3.1.4.16). Catalysed by 2',3'-cyclic-nucleotide 2'-phosphodiesterase / 3'-nucleotidase: PC41400_15240; 2',3'-cyclic-nucleotide 2'-phosphodiesterase / 3'-nucleotidase / 5'-nucleotidase: PC41400_00725; 2',3'-cyclic-nucleotide 2'-phosphodiesterase: PC41400_21040.
  3'-AMP <=> Adenosine. 3'-AMP + H2O <=> Adenosine + Orthophosphate (R01562, EC 3.1.3.6). Catalysed by 2',3'-cyclic-nucleotide 2'-phosphodiesterase / 3'-nucleotidase: PC41400_15240; 2',3'-cyclic-nucleotide 2'-phosphodiesterase / 3'-nucleotidase / 5'-nucleotidase: PC41400_00725.
  2',3'-Cyclic UMP <=> 3'-UMP. 2',3'-Cyclic UMP + H2O <=> 3'-UMP (R03538, EC 3.1.4.16). Catalysed by 2',3'-cyclic-nucleotide 2'-phosphodiesterase / 3'-nucleotidase: PC41400_15240; 2',3'-cyclic-nucleotide 2'-phosphodiesterase / 3'-nucleotidase / 5'-nucleotidase: PC41400_00725; 2',3'-cyclic-nucleotide 2'-phosphodiesterase: PC41400_21040.
  3'-UMP <=> Uridine. 3'-UMP + H2O <=> Uridine + Orthophosphate (R01877, EC 3.1.3.6). Catalysed by 2',3'-cyclic-nucleotide 2'-phosphodiesterase / 3'-nucleotidase: PC41400_15240; 2',3'-cyclic-nucleotide 2'-phosphodiesterase / 3'-nucleotidase / 5'-nucleotidase: PC41400_00725.
  Carbamate <=> Carbamoyl phosphate. ATP + Carbamate <=> ADP + Carbamoyl phosphate (R01395, EC 6.3.5.5). Catalysed by carbamoyl-phosphate synthase large subunit: PC41400_22665; carbamoyl-phosphate synthase small subunit: PC41400_22670.
  D-Allose 6-phosphate <=> D-Allulose 6-phosphate (R09030, EC 5.3.1.6). Catalysed by ribose 5-phosphate isomerase B: rpiB.
  L-Selenocysteine <=> L-Alanine + Hydrogen selenide. L-Selenocysteine + Reduced acceptor <=> Hydrogen selenide + L-Alanine + Acceptor (R03599, EC 4.4.1.16). Catalysed by cysteine desulfurase / selenocysteine lyase: PC41400_08345.
  Hydrogen selenide <=> Selenophosphoric acid. ATP + Hydrogen selenide + H2O <=> AMP + Selenophosphoric acid + Orthophosphate (R03595, EC 2.7.9.3). Catalysed by selenide, water dikinase: selD (PC41400_09645).
  Glutaminyl-tRNA <=> L-Glutamine. ATP + L-Glutamine + tRNA(Gln) <=> AMP + Diphosphate + Glutaminyl-tRNA (R03652, EC 6.1.1.18). Catalysed by glutaminyl-tRNA synthetase: PC41400_00410.
  Phylloquinone <=> Phylloquinol. Phylloquinone + NADH + H+ <=> Phylloquinol + NAD+ (R03816, EC 1.6.5.2). Catalysed by NAD(P)H dehydrogenase (quinone): PC41400_20680; NAD(P)H dehydrogenase (quinone): PC41400_13575.
  Glutaminyl-tRNA <=> L-Glutamyl-tRNA(Gln). Glutaminyl-tRNA + L-Glutamate + Orthophosphate + ADP <=> L-Glutamyl-tRNA(Gln) + L-Glutamine + ATP + H2O (R03905, EC 6.3.5.7). Catalysed by aspartyl-tRNA(Asn)/glutamyl-tRNA(Gln) amidotransferase subunit A: gatA (PC41400_26210); aspartyl-tRNA(Asn)/glutamyl-tRNA(Gln) amidotransferase subunit B: PC41400_26205; aspartyl-tRNA(Asn)/glutamyl-tRNA(Gln) amidotransferase subunit C: PC41400_26215.
  L-Glutamyl-tRNA(Gln) <=> L-Glutamate. ATP + L-Glutamate + tRNA(Gln) <=> AMP + Diphosphate + L-Glutamyl-tRNA(Gln) (R03651, EC 6.1.1.24). Catalysed by nondiscriminating glutamyl-tRNA synthetase: PC41400_29265.
  2',3'-Cyclic CMP <=> 3'-CMP. 2',3'-Cyclic CMP + H2O <=> 3'-CMP (R03929, EC 3.1.4.16). Catalysed by 2',3'-cyclic-nucleotide 2'-phosphodiesterase / 3'-nucleotidase: PC41400_15240; 2',3'-cyclic-nucleotide 2'-phosphodiesterase / 3'-nucleotidase / 5'-nucleotidase: PC41400_00725; 2',3'-cyclic-nucleotide 2'-phosphodiesterase: PC41400_21040.
  3'-CMP <=> Cytidine. 3'-CMP + H2O <=> Cytidine + Orthophosphate (R02370, EC 3.1.3.6). Catalysed by 2',3'-cyclic-nucleotide 2'-phosphodiesterase / 3'-nucleotidase: PC41400_15240; 2',3'-cyclic-nucleotide 2'-phosphodiesterase / 3'-nucleotidase / 5'-nucleotidase: PC41400_00725.
  2-Aminoethylphosphonate <=> Phosphonoacetaldehyde. 2-Aminoethylphosphonate + Pyruvate <=> Phosphonoacetaldehyde + L-Alanine (R04152, EC 2.6.1.37). Catalysed by 2-aminoethylphosphonate-pyruvate transaminase: PC41400_18305, phnW (PC41400_27610).
  Globoside <=> alpha-D-Galactosyl-(1->4)-beta-D-galactosyl-(1->4)-beta-D-glucosyl-(1<->1)-ceramide. alpha-D-Galactosyl-(1->4)-beta-D-galactosyl-(1->4)-beta-D-glucosyl-(1<->1)-ceramide + N-Acetyl-D-galactosamine <=> Globoside + H2O (R04184, EC 3.2.1.52). Catalysed by hexosaminidase: PC41400_00970, PC41400_19405.
  alpha-D-Galactosyl-(1->4)-beta-D-galactosyl-(1->4)-beta-D-glucosyl-(1<->1)-ceramide <=> Lactosylceramide. alpha-D-Galactosyl-(1->4)-beta-D-galactosyl-(1->4)-beta-D-glucosyl-(1<->1)-ceramide + H2O <=> D-Galactose + Lactosylceramide (R03618, EC 3.2.1.22). Catalysed by alpha-galactosidase: PC41400_09705, PC41400_18090.
  N-Acetyl-D-galactosaminyl-(N-acetylneuraminyl)-D-galactosyl-D-glucosylceramide <=> GM3. N-Acetyl-D-galactosaminyl-(N-acetylneuraminyl)-D-galactosyl-D-glucosylceramide + H2O <=> GM3 + N-Acetyl-D-galactosamine (R04586, EC 3.2.1.52). Catalysed by hexosaminidase: PC41400_00970, PC41400_19405.
  5-Hydroxyindoleacetaldehyde <=> 5-Hydroxyindoleacetate. 5-Hydroxyindoleacetaldehyde + NAD+ + H2O <=> 5-Hydroxyindoleacetate + H+ + NADH (R04903, EC 1.2.1.3). Catalysed by aldehyde dehydrogenase (NAD+): PC41400_12520, PC41400_24350.
  L-Selenocysteine <=> L-Selenocystathionine. O-Phosphorylhomoserine + L-Selenocysteine <=> L-Selenocystathionine + Orthophosphate (R04944, EC 2.5.1.48). Catalysed by cystathionine gamma-synthase: PC41400_07155.
  L-Selenocystathionine <=> Selenohomocysteine. L-Selenocystathionine + H2O <=> Selenohomocysteine + Ammonia + Pyruvate (R04941, EC 4.4.1.13). Catalysed by cysteine-S-conjugate beta-lyase: PC41400_07160; cysteine-S-conjugate beta-lyase: PC41400_17240.
  Selenohomocysteine <=> L-Selenomethionine. Selenohomocysteine + 5-Methyltetrahydropteroyltri-L-glutamate <=> L-Selenomethionine + Tetrahydropteroyltri-L-glutamate (R09365, EC 2.1.1.13, 2.1.1.14). Catalysed by 5-methyltetrahydrofolate--homocysteine methyltransferase: metH; 5-methyltetrahydropteroyltriglutamate--homocysteine methyltransferase: PC41400_10450, metE; methionine synthase / methylenetetrahydrofolate reductase (NADH): PC41400_22145.
  L-Selenomethionine <=> Selenomethionyl-tRNA(Met). ATP + L-Selenomethionine + tRNA(Met) <=> AMP + Diphosphate + Selenomethionyl-tRNA(Met) (R04773, EC 6.1.1.10). Catalysed by methionyl-tRNA synthetase: PC41400_11000.
  L-Selenocysteine <=> L-Selenocystathionine. O-Succinyl-L-homoserine + L-Selenocysteine <=> L-Selenocystathionine + Succinate (R04946, EC 2.5.1.48). Catalysed by cystathionine gamma-synthase: PC41400_07155.
  GA2 <=> Lactosylceramide. GA2 + H2O <=> Lactosylceramide + N-Acetyl-D-galactosamine (R03492, EC 3.2.1.52). Catalysed by hexosaminidase: PC41400_00970, PC41400_19405.
  2',3'-Cyclic GMP <=> Guanosine 3'-phosphate. 2',3'-Cyclic GMP + H2O <=> Guanosine 3'-phosphate (R05135, EC 3.1.4.16). Catalysed by 2',3'-cyclic-nucleotide 2'-phosphodiesterase / 3'-nucleotidase: PC41400_15240; 2',3'-cyclic-nucleotide 2'-phosphodiesterase / 3'-nucleotidase / 5'-nucleotidase: PC41400_00725; 2',3'-cyclic-nucleotide 2'-phosphodiesterase: PC41400_21040.
  Guanosine 3'-phosphate <=> Guanosine. Guanosine 3'-phosphate + H2O <=> Guanosine + Orthophosphate (R02148, EC 3.1.3.6). Catalysed by 2',3'-cyclic-nucleotide 2'-phosphodiesterase / 3'-nucleotidase: PC41400_15240; 2',3'-cyclic-nucleotide 2'-phosphodiesterase / 3'-nucleotidase / 5'-nucleotidase: PC41400_00725.
  trans-3-Chloroacrylic acid <=> trans-3-Chloroallyl aldehyde. trans-3-Chloroallyl aldehyde + H2O <=> trans-3-Chloroacrylic acid + 2 H+ (R05237, EC 1.2.1.3). Catalysed by aldehyde dehydrogenase (NAD+): PC41400_12520, PC41400_24350.
  trans-3-Chloroallyl aldehyde <=> trans-3-Chloro-2-propene-1-ol. trans-3-Chloro-2-propene-1-ol + NAD+ <=> trans-3-Chloroallyl aldehyde + NADH + H+ (R05233, EC 1.1.1.1). Catalysed by acetaldehyde dehydrogenase / alcohol dehydrogenase: PC41400_23230.
  cis-3-Chloroacrylic acid <=> cis-3-Chloroallyl aldehyde. cis-3-Chloroallyl aldehyde + H2O <=> cis-3-Chloroacrylic acid + 2 H+ (R05238, EC 1.2.1.3). Catalysed by aldehyde dehydrogenase (NAD+): PC41400_12520, PC41400_24350.
  cis-3-Chloroallyl aldehyde <=> cis-3-Chloro-2-propene-1-ol. cis-3-Chloro-2-propene-1-ol + NAD+ <=> cis-3-Chloroallyl aldehyde + NADH + H+ (R05234, EC 1.1.1.1). Catalysed by acetaldehyde dehydrogenase / alcohol dehydrogenase: PC41400_23230.
  Chloroacetic acid <=> Chloroacetaldehyde. Chloroacetaldehyde + NAD+ + H2O <=> Chloroacetic acid + NADH + H+ (R05286, EC 1.2.1.3). Catalysed by aldehyde dehydrogenase (NAD+): PC41400_12520, PC41400_24350.
  4-Chlorocatechol <=> 5-Chloro-2-hydroxymuconic semialdehyde. 4-Chlorocatechol + Oxygen <=> 5-Chloro-2-hydroxymuconic semialdehyde (R05406, EC 1.13.11.2). Catalysed by catechol 2,3-dioxygenase: PC41400_07190.
  (R)-Lipoate <=> Lipoyl-AMP. ATP + (R)-Lipoate <=> Diphosphate + Lipoyl-AMP (R07770, EC 6.3.1.20). Catalysed by lipoate---protein ligase: PC41400_13040.
  1D-chiro-Inositol <=> 1-Keto-D-chiro-inositol. 1D-chiro-Inositol + NAD+ <=> 1-Keto-D-chiro-inositol + NADH + H+ (R09951, EC 1.1.1.369). Catalysed by myo-inositol 2-dehydrogenase / D-chiro-inositol 1-dehydrogenase: PC41400_10920.
  scyllo-Inositol <=> 2,4,6/3,5-Pentahydroxycyclohexanone. scyllo-Inositol + NADP+ <=> 2,4,6/3,5-Pentahydroxycyclohexanone + NADPH + H+ (R09954, EC 1.1.1.-). Catalysed by scyllo-inositol 2-dehydrogenase (NADP+): PC41400_06135.
  Linamarin <=> Acetone cyanohydrin. Linamarin + H2O <=> Acetone cyanohydrin + beta-D-Glucose (R10040, EC 3.2.1.21). Catalysed by beta-glucosidase: PC41400_03880, PC41400_16735, PC41400_16785.
  (S)-2-Aminobutanoate <=> 2-Oxobutanoate. (S)-2-Aminobutanoate + 2-Oxoglutarate <=> 2-Oxobutanoate + L-Glutamate (R10991, EC 2.6.1.42). Catalysed by branched-chain amino acid aminotransferase: ilvE.
  (R)-Lipoate <=> Enzyme N6-(lipoyl)lysine. ATP + (R)-Lipoate + [Lipoyl-carrier protein]-L-lysine <=> Protein N6-(lipoyl)lysine + AMP + Diphosphate (R11143, EC 6.3.1.20). Catalysed by lipoate---protein ligase: PC41400_13040.
  Isomaltose <=> D-Glucose. Isomaltose + H2O <=> alpha-D-Glucose + D-Glucose (R01718, EC 3.2.1.10). Catalysed by oligo-1,6-glucosidase: PC41400_03945, PC41400_12310, PC41400_25740.
  Acyl-[acyl-carrier protein] <=> Acyl phosphate. Acyl-[acyl-carrier protein] + Orthophosphate <=> Acyl phosphate + Acyl-carrier protein (R12240, EC 2.3.1.274). Catalysed by phosphate acyltransferase: PC41400_21910.
  (R)-Lipoate <=> Lipoylprotein. ATP + (R)-Lipoate + Glycine cleavage system H <=> Lipoylprotein + AMP + Diphosphate (R12433, EC 6.3.1.20). Catalysed by lipoate---protein ligase: PC41400_13040.
  Dihydrolipoate <=> Dihydrolipoyl-AMP. ATP + Dihydrolipoate <=> Dihydrolipoyl-AMP + Diphosphate (R12434). Catalysed by lipoate---protein ligase: PC41400_13040.
  Daidzin <=> Daidzein. Daidzin + H2O <=> Daidzein + beta-D-Glucose (R13051, EC 3.2.1.21). Catalysed by beta-glucosidase: PC41400_03880, PC41400_16735, PC41400_16785.
  Acyl-[acyl-carrier protein] + Malonyl-[acyl-carrier protein] <=> 3-Oxoacyl-[acyl-carrier protein] + CO2 + Acyl-carrier protein (R02768, EC 2.3.1.179). Catalysed by 3-oxoacyl-[acyl-carrier-protein] synthase II: PC41400_06620, PC41400_13835, fabF.

[Other genes on the map]
  atpB (PC41400_02410): ATP synthase F0 subunit [K02108]
  atpF (PC41400_02420): ATP synthase F0 subunit [K02109]
  PC41400_02430: F0F1 ATP synthase subunit alpha [K02111; EC 7.1.2.2, 7.2.2.1]
  atpD (PC41400_02440): F0F1 ATP synthase subunit beta [K02112; EC 7.1.2.2, 7.2.2.1]
  PC41400_02425: F0F1 ATP synthase subunit delta [K02113]
  PC41400_02445: F0F1 ATP synthase subunit epsilon [K02114]
  PC41400_02435: F0F1 ATP synthase subunit gamma [K02115]
  ctaD (PC41400_28300): cytochrome c oxidase subunit I [K02274; EC 7.1.1.9]
  coxB (PC41400_28305): cytochrome c oxidase subunit II [K02275; EC 7.1.1.9]
  PC41400_28295: cytochrome (ubi)quinol oxidase subunit III [K02276; EC 7.1.1.9]
  cyoC (PC41400_10595): cytochrome o ubiquinol oxidase subunit III [K02299]
  cyoD (PC41400_10600): cytochrome o ubiquinol oxidase subunit IV [K02300]
  PC41400_09360: L-fucose mutarotase [K02431; EC 5.1.3.29]
  nagB (PC41400_08505): glucosamine-6-phosphate deaminase [K02564; EC 3.5.99.6]
  PC41400_22290: carboxypeptidase [K03693]
  PC41400_00635: NAD(P)/FAD-dependent oxidoreductase [K03885; EC 1.6.5.9]
  PC41400_25480: NAD(P)/FAD-dependent oxidoreductase [K03885; EC 1.6.5.9]
  PC41400_11890: 2Fe-2S ferredoxin [K03886; EC 7.1.1.8]
  PC41400_11895: cytochrome b/b6 [K03887; EC 7.1.1.8]
  PC41400_25615: cell division protein FtsI [K05515; EC 3.4.16.4]
  PC41400_02170: D-alanyl-D-alanine carboxypeptidase [K07258; EC 3.4.16.4]
  PC41400_10615: D-alanyl-D-alanine carboxypeptidase [K07258; EC 3.4.16.4]
  PC41400_11555: D-alanyl-D-alanine carboxypeptidase [K07258; EC 3.4.16.4]
  PC41400_27970: D-alanyl-D-alanine carboxypeptidase [K07258; EC 3.4.16.4]
  PC41400_28230: D-alanyl-D-alanine carboxypeptidase [K07258; EC 3.4.16.4]
  PC41400_06715: peptidase M15 [K07260; EC 3.4.17.14]
  PC41400_22840: PASTA domain-containing protein [K08724]
  PC41400_13015: penicillin-binding protein 1A [K12555; EC 2.4.99.28, 3.4.16.4]
  PC41400_23340: penicillin-binding protein [K12555; EC 2.4.99.28, 3.4.16.4]
  PC41400_06670: DUF1702 domain-containing protein [K21161]
  PC41400_06680: hypothetical protein [K21163]
  PC41400_29455: carboxypeptidase [K21464; EC 2.4.99.28, 3.4.16.4]

[Modules complete in this genome]
  Lysine biosynthesis, DAP aminotransferase pathway, aspartate => lysine (M00527)
  Valine/isoleucine biosynthesis, pyruvate => valine / 2-oxobutanoate => isoleucine (M00019)
  Serine biosynthesis, glycerate-3P => serine (M00020)
  Cysteine biosynthesis, serine => cysteine (M00021)
  Shikimate pathway, phosphoenolpyruvate + erythrose-4P => chorismate (M00022)
  Riboflavin biosynthesis, plants and bacteria, GTP => riboflavin/FMN/FAD (M00125)
  Tetrahydrofolate biosynthesis, GTP => THF (M00126)
  C10-C20 isoprenoid biosynthesis, bacteria (M00364)
  Histidine biosynthesis, PRPP => histidine (M00026)
  Ornithine biosynthesis, glutamate => ornithine (M00028)
  De novo purine biosynthesis, PRPP + glutamine => IMP (M00048)
  Adenine ribonucleotide biosynthesis, IMP => ADP,ATP (M00049)
  Guanine ribonucleotide biosynthesis, IMP => GDP,GTP (M00050)
  Pyrimidine ribonucleotide biosynthesis, UMP => UDP/UTP,CDP/CTP (M00052)
  Deoxyribonucleotide biosynthesis, ADP/GDP/CDP/UDP => dATP/dGTP/dCTP/dUTP (M00053)
  Methionine salvage pathway (M00034)
  beta-Oxidation, acyl-CoA synthesis (M00086)
  Polyamine biosynthesis, arginine => agmatine => putrescine => spermidine (M00133)
  Formaldehyde assimilation, ribulose monophosphate pathway (M00345)
  Citrate cycle, first carbon oxidation, oxaloacetate => 2-oxoglutarate (M00010)
  Citrate cycle, second carbon oxidation, 2-oxoglutarate => oxaloacetate (M00011)
  Glycolysis, core module involving three-carbon compounds (M00002)
  Pentose phosphate pathway (Pentose phosphate cycle) (M00004)
  PRPP biosynthesis, ribose-5P => PRPP (M00005)
  Pentose phosphate pathway, oxidative phase, glucose-6P => ribulose-5P (M00006)
  Glycolysis (Embden-Meyerhof pathway), glucose => pyruvate (M00001)
  NAD biosynthesis, aspartate => quinolinate => NAD (M00115)
  Pantothenate biosynthesis, valine/L-aspartate => pantothenate (M00119)
  Lysine biosynthesis, acetyl-DAP pathway, aspartate => lysine (M00525)
  Pentose phosphate pathway, non-oxidative phase, fructose-6P => ribose-5P (M00007)
  Citrate cycle (TCA cycle, Krebs cycle) (M00009)
  Proline biosynthesis, glutamate => proline (M00015)
  Methionine biosynthesis, aspartate => homoserine => methionine (M00017)
  Threonine biosynthesis, aspartate => homoserine => threonine (M00018)
  Coenzyme A biosynthesis, pantothenate => CoA (M00120)
  Biotin biosynthesis, pimeloyl-ACP/CoA => biotin (M00123)
  C5 isoprenoid biosynthesis, non-mevalonate pathway (M00096)
  Cytochrome bc1 complex respiratory unit (M00151)
  Cytochrome c oxidase, prokaryotes (M00155)
  UDP-Glc biosynthesis, Glc => UDP-Glc (M00549)
  Galactose degradation, Leloir pathway, galactose => alpha-D-glucose-1P (M00632)
  UDP-Gal biosynthesis, Gal => UDP-Gal (M00554)
  Isoleucine biosynthesis, threonine => 2-oxobutanoate => isoleucine (M00570)
  Pimeloyl-ACP biosynthesis, BioC-BioH pathway, malonyl-ACP => pimeloyl-ACP (M00572)
  F-type ATPase, prokaryotes and chloroplasts (M00157)
  Phosphate acetyltransferase-acetate kinase pathway, acetyl-CoA => acetate (M00579)
  Leucine biosynthesis, 2-oxoisovalerate => 2-oxoisocaproate (M00432)
  Fatty acid biosynthesis, initiation (M00082)
  Fatty acid biosynthesis, elongation (M00083)
  CAM (Crassulacean acid metabolism), dark (M00168)
  Pyruvate oxidation, pyruvate => acetyl-CoA (M00307)
  Phosphatidylethanolamine (PE) biosynthesis, PA => PS => PE (M00093)
  Arginine biosynthesis, ornithine => arginine (M00844)
  dTDP-L-Rha biosynthesis, Glc-1P => dTDP-L-Rha (M00793)
  Kanosamine biosynthesis, glucose-6P => kanosamine (M00877)
  Lipoic acid biosynthesis, animals and bacteria, octanoyl-ACP => dihydrolipoyl-H => dihydrolipoyl-E2 (M00883)
  Pyrimidine deoxyribonucleotide biosynthesis, UDP => dTTP (M00938)
  Staphylopine biosynthesis, L-histidine => staphylopine (M00949)
  Proline degradation, proline => glutamate (M00970)
  Heme biosynthesis, bacteria, glutamyl-tRNA => coproporphyrin III => heme (M00926)
  UDP-GlcNAc biosynthesis, prokaryotes, Fru-6P => UDP-GlcNAc (M00909)
  Pyridoxal phosphate biosynthesis, R5P + glyceraldehyde-3P + glutamine => pyridoxal-P (M00916)
  UDP-MurNAc biosynthesis, Fru-6P => UDP-MurNAc (M00995)
  PreQ1 biosynthesis, GTP => 7-Aminomethyl-7-deazaguanine (M00988)
  UDP-GlcA/GalA biosynthesis, UDP-Glc => UDP-GlcA => UDP-GalA (M00999)

[Related pathways]
  Glycolysis / Gluconeogenesis; Citrate cycle (TCA cycle); Pentose phosphate pathway; Pentose and glucuronate interconversions; Fructose and mannose metabolism; Galactose metabolism; Ascorbate and aldarate metabolism; Fatty acid biosynthesis; Fatty acid degradation; Ubiquinone and other terpenoid-quinone biosynthesis; Oxidative phosphorylation; Arginine biosynthesis; Purine metabolism; Pyrimidine metabolism; Alanine, aspartate and glutamate metabolism; Glycine, serine and threonine metabolism; Monobactam biosynthesis; Cysteine and methionine metabolism; Valine, leucine and isoleucine degradation; Valine, leucine and isoleucine biosynthesis; Lysine biosynthesis; Lysine degradation; Arginine and proline metabolism; Carbapenem biosynthesis; Histidine metabolism; Tyrosine metabolism; Phenylalanine metabolism; Benzoate degradation; Tryptophan metabolism; Phenylalanine, tyrosine and tryptophan biosynthesis; Novobiocin biosynthesis; Phenazine biosynthesis; beta-Alanine metabolism; Taurine and hypotaurine metabolism; Phosphonate and phosphinate metabolism; Selenocompound metabolism; Cyanoamino acid metabolism; D-Amino acid metabolism; Glutathione metabolism; Starch and sucrose metabolism; Other glycan degradation; Other types of O-glycan biosynthesis; Mannose type O-glycan biosynthesis; Amino sugar and nucleotide sugar metabolism; Streptomycin biosynthesis; Polyketide sugar unit biosynthesis; Neomycin, kanamycin and gentamicin biosynthesis; Acarbose and validamycin biosynthesis; Lipopolysaccharide biosynthesis; O-Antigen nucleotide sugar biosynthesis; O-Antigen repeat unit biosynthesis; Exopolysaccharide biosynthesis; Peptidoglycan biosynthesis; Teichoic acid biosynthesis; Glycerolipid metabolism; Inositol phosphate metabolism; Glycerophospholipid metabolism; alpha-Linolenic acid metabolism; Sphingolipid metabolism; Pyruvate metabolism; Xylene degradation; Chloroalkane and chloroalkene degradation; Naphthalene degradation; Aminobenzoate degradation; Glyoxylate and dicarboxylate metabolism; Nitrotoluene degradation; Propanoate metabolism; Styrene degradation; Butanoate metabolism; C5-Branched dibasic acid metabolism; One carbon pool by folate; Methane metabolism; Carbon fixation by Calvin cycle; Other carbon fixation pathways; Thiamine metabolism; Riboflavin metabolism; Vitamin B6 metabolism; Nicotinate and nicotinamide metabolism; Pantothenate and CoA biosynthesis; Biotin metabolism; Lipoic acid metabolism; Folate biosynthesis; Porphyrin metabolism; Terpenoid backbone biosynthesis; Pinene, camphor and geraniol degradation; Nitrogen metabolism; Sulfur metabolism; Degradation of flavonoids; Biosynthesis of various other secondary metabolites; Biosynthesis of various antibiotics; Biosynthesis of various plant secondary metabolites; Biosynthesis of siderophore group nonribosomal peptides; Biosynthesis of enediyne antibiotics
